Peptide metabolism in Klebsiella pneumoniae subsp pneumoniae KPNIH20
Subsystem of AGORA2 Klebsiella pneumoniae subsp pneumoniae KPNIH20, a genome-scale metabolic model of Klebsiella pneumoniae subsp pneumoniae KPNIH20, version 2.01. It holds 18 reactions and 8 genes.
Reactions are grouped by the subsystem they have in other AGORA2 strains.

reaction | equation | compartment | EC | gene rule | PMID
ALAASP1c: Hydrolysis of L-alanyl-L-aspartate | L-alanyl-L-aspartate + H2O <=> L-alanine + L-aspartate | cytoplasm | 3.4.11.23 | KPNIH20_RS12340 or KPNIH20_RS07925 or WP_002904806.1 or KPNIH20_RS11295 or KPNIH20_RS05760 or KPNIH20_RS22655 or KPNIH20_RS25575 or KPNIH20_RS07660 or KPNIH20_RS25575 | -
ALAGLN1c: Hydrolysis of L-alanyl-L-glutamine | L-alanyl-L-glutamine + H2O <=> L-alanine + L-glutamine | cytoplasm | 3.4.11.23 | KPNIH20_RS12340 or KPNIH20_RS07925 or WP_002904806.1 or KPNIH20_RS11295 or KPNIH20_RS05760 or KPNIH20_RS22655 or KPNIH20_RS25575 or KPNIH20_RS07660 or KPNIH20_RS25575 | -
ALAGLU1c: Hydrolysis of L-alanyl-L-glutamate | L-alanyl-L-glutamate + H2O <=> L-alanine + L-glutamate | cytoplasm | 3.4.11.23 | KPNIH20_RS07925 or KPNIH20_RS12340 or WP_002904806.1 or KPNIH20_RS11295 or KPNIH20_RS05760 or KPNIH20_RS22655 or KPNIH20_RS25575 or KPNIH20_RS07660 or KPNIH20_RS25575 | -
ALAGLY1c: Hydrolysis of L-alanylglycine | L-alanylglycine + H2O <=> L-alanine + Glycine | cytoplasm | 3.4.11.23 | WP_002904806.1 or KPNIH20_RS12340 or KPNIH20_RS07925 or KPNIH20_RS11295 or KPNIH20_RS05760 or KPNIH20_RS22655 or KPNIH20_RS25575 or KPNIH20_RS07660 or KPNIH20_RS25575 | -
ALAHIS1c: Hydrolysis of L-alanyl-L-histidine | L-alanyl-L-histidine + H2O <=> L-alanine + L-histidine | cytoplasm | 3.4.11.23 | WP_002904806.1 or KPNIH20_RS07925 or KPNIH20_RS12340 or KPNIH20_RS11295 or KPNIH20_RS05760 or KPNIH20_RS22655 or KPNIH20_RS25575 or KPNIH20_RS07660 or KPNIH20_RS25575 | -
ALALEU1c: Hydrolysis of L-alanyl-L-leucine | L-alanyl-L-leucine + H2O <=> L-alanine + L-leucine | cytoplasm | 3.4.11.23 | WP_002904806.1 or KPNIH20_RS12340 or KPNIH20_RS07925 or KPNIH20_RS11295 or KPNIH20_RS05760 or KPNIH20_RS22655 or KPNIH20_RS25575 or KPNIH20_RS07660 or KPNIH20_RS25575 | -
ALATHR1c: Hydrolysis of L-alanyl-L-threonine | L-alanyl-L-threonine + H2O <=> L-alanine + L-threonine | cytoplasm | 3.4.11.23 | WP_002904806.1 or KPNIH20_RS07925 or KPNIH20_RS12340 or KPNIH20_RS11295 or KPNIH20_RS05760 or KPNIH20_RS22655 or KPNIH20_RS25575 or KPNIH20_RS07660 or KPNIH20_RS25575 | -
METALA1c: Hydrolysis of L-methionyl-L-alanine | H2O + L-methionyl-L-alanine <=> L-alanine + L-methionine | cytoplasm | 3.4.11.23 | KPNIH20_RS12340 or KPNIH20_RS07925 or WP_002904806.1 or KPNIH20_RS11295 or KPNIH20_RS05760 or KPNIH20_RS22655 or KPNIH20_RS25575 or KPNIH20_RS07660 or KPNIH20_RS25575 | -
GLYMET1c: Hydrolysis of Glycyl-L-methionine | Glycyl-L-methionine + H2O <=> Glycine + L-methionine | cytoplasm | 3.4.11.23 | KPNIH20_RS12340 or KPNIH20_RS07925 or WP_002904806.1 or KPNIH20_RS11295 or KPNIH20_RS05760 or KPNIH20_RS22655 or KPNIH20_RS25575 or KPNIH20_RS07660 or KPNIH20_RS25575 | -
GLYASN1c: Hydrolysis of Glycyl-L-asparagine | Glycyl-L-asparagine + H2O <=> L-asparagine + Glycine | cytoplasm | 3.4.11.23 | KPNIH20_RS12340 or KPNIH20_RS07925 or WP_002904806.1 or KPNIH20_RS11295 or KPNIH20_RS05760 or KPNIH20_RS22655 or KPNIH20_RS25575 or KPNIH20_RS07660 or KPNIH20_RS25575 | -
GLYASP1c: Hydrolysis of Glycyl-L-aspartate | Glycyl-L-aspartate + H2O <=> L-aspartate + Glycine | cytoplasm | 3.4.11.23 | KPNIH20_RS12340 or KPNIH20_RS07925 or WP_002904806.1 or KPNIH20_RS11295 or KPNIH20_RS05760 or KPNIH20_RS22655 or KPNIH20_RS25575 or KPNIH20_RS07660 or KPNIH20_RS25575 | -
GLYGLN1c: Hydrolysis of Glycyl-L-glutamine | Glycyl-L-glutamine + H2O <=> L-glutamine + Glycine | cytoplasm | 3.4.11.23 | WP_002904806.1 or KPNIH20_RS12340 or KPNIH20_RS07925 or KPNIH20_RS11295 or KPNIH20_RS05760 or KPNIH20_RS22655 or KPNIH20_RS25575 or KPNIH20_RS07660 or KPNIH20_RS25575 | -
GLYGLU1c: Hydrolysis of Glycyl-L-glutamate | Glycyl-L-glutamate + H2O <=> L-glutamate + Glycine | cytoplasm | 3.4.11.23 | KPNIH20_RS07925 or KPNIH20_RS12340 or WP_002904806.1 or KPNIH20_RS11295 or KPNIH20_RS05760 or KPNIH20_RS22655 or KPNIH20_RS25575 or KPNIH20_RS07660 or KPNIH20_RS25575 | -
GLYLEUHYDROc: Hydrolysis of Glycylleucine | Glycylleucine + H2O <=> Glycine + L-leucine | cytoplasm | 3.4.11.2 | WP_002904806.1 or KPNIH20_RS12340 or KPNIH20_RS07925 or KPNIH20_RS11295 or KPNIH20_RS05760 or KPNIH20_RS22655 or KPNIH20_RS25575 or KPNIH20_RS07660 or KPNIH20_RS25575 | -
GLYPHEHYc: Hydrolysis of Glycylphenylalanine | Glycylphenylalanine + H2O <=> Glycine + L-phenylalanine | cytoplasm | 3.4.11.2 | KPNIH20_RS07925 or KPNIH20_RS12340 or WP_002904806.1 or KPNIH20_RS11295 or KPNIH20_RS05760 or KPNIH20_RS22655 or KPNIH20_RS25575 or KPNIH20_RS07660 or KPNIH20_RS25575 | -
GLYPROPRO1c: Hydrolysis of Prolylglycine | Glycylproline + H2O <=> Glycine + L-proline | cytoplasm | 3.4.13.18 | KPNIH20_RS12340 or KPNIH20_RS07925 or WP_002904806.1 or KPNIH20_RS11295 or KPNIH20_RS05760 or KPNIH20_RS22655 or KPNIH20_RS25575 or KPNIH20_RS07660 or KPNIH20_RS25575 | -
GLYTYR1c: Hydrolysis of Glycyl-L-tyrosine | Glycyl-L-tyrosine + H2O <=> Glycine + L-tyrosine | cytoplasm | 3.4.11.23 | KPNIH20_RS12340 or KPNIH20_RS07925 or WP_002904806.1 or KPNIH20_RS11295 or KPNIH20_RS05760 or KPNIH20_RS22655 or KPNIH20_RS25575 or KPNIH20_RS07660 or KPNIH20_RS25575 | -
AMPTASEGC: Gly-Cys aminopeptidase | Gly-Cys + H2O => L-cysteine + Glycine | cytoplasm | - | WP_002904806.1 or KPNIH20_RS12340 or KPNIH20_RS07925 or KPNIH20_RS11295 or KPNIH20_RS05760 or KPNIH20_RS22655 or KPNIH20_RS25575 or KPNIH20_RS07660 or KPNIH20_RS25575 | -